One subsystem of Rhodopseudomonas_palustris_CGA009_SEED_model (yms-xjtu/gsmmv1), a genome-scale metabolic model of Rhodopseudomonas palustris CGA009: 3 reactions and 3 genes.
The model file names no subsystems; reactions are grouped by the subsystem or pathway that their identifiers have in BiGG, VMH, KEGG or MetaCyc, so a group may be only a fragment of its pathway.

reaction | equation | compartment | EC | gene rule | PMID
ATP:1D-myo-inositol-1,4,5-trisphosphate 3-phosphotransferase | ATP + Ins(1,4,5)P3 → ADP + Inositol 1,3,4,5-tetrakisphosphate | cytosol_0 | 2.7.1.127 | TX73_RS05915 | -
S adenosyl L methionine 1D myo inositol 1 O methyltransferase | S-Adenosyl-L-methionine + L-Inositol ⇌ S-Adenosyl-homocysteine + H+ + 1-O-Methyl-myo-inositol | cytosol_0 | 2.1.1.40 | TX73_RS08175 | -
ATP:1-phosphatidyl-1D-myo-inositol-4-phosphate 5-phosphotransferase | ATP + Phosphatidylinositol 4-phosphate ⇌ ADP + Phosphatidylinositol-4,5-bisphosphate | cytosol_0 | 2.7.1.68 | TX73_RS02615 | -

Genes: TX73_RS05915, TX73_RS08175, TX73_RS02615

Subsystem: Inositol phosphate metabolism